One subsystem of 1316409.3 (emmamglass/PATHGENN), a genome-scale metabolic model of Streptococcus sp. HSISB1: 12 reactions and 19 genes.
The model file names no subsystems; reactions are grouped by the subsystem or pathway that their identifiers have in BiGG, VMH, KEGG or MetaCyc, so a group may be only a fragment of its pathway.
The model names genes by KEGG entries, such as scp:HMPREF0833_10569. These are probably homologs, not this organism's own genes.

- Chitobiose + H2O <=> 2 N-Acetyl-beta-D-glucosamine in the cytosol. chitobiose N-acetylglucosaminohydrolase (EC 3.2.1.52), encoded by scp:HMPREF0833_10569 or fgg:FSB75_00750 or eol:Emtol_1374 or abra:BN85314460 or rbar:AWN76_000305 or lpg:BB562_15890 or scf:Spaf_1777.
- NADP + UDP-MurNAc <=> NADPH + H+ + UDP-N-acetylglucosamine enolpyruvate in the cytosol. UDP-N-acetylmuramate:NADP+ oxidoreductase (EC 1.1.1.158, 1.3.1.98), encoded by sif:Sinf_1062.
- UDP-MurNAc + NAD <=> NADH + H+ + UDP-N-acetylglucosamine enolpyruvate in the cytosol. UDP-N-acetylmuramate:NADP+ oxidoreductase (EC 1.1.1.158, 1.3.1.98), encoded by sif:Sinf_1062.
- N-Acetylmuramate + Protein N-pros-phosphohistidine <=> 2-acetamido-3-O-[(1R)-1-carboxylatoethyl]-2-deoxy-6-O-phosphonato-beta-D-glucopyranose + Protein histidine in the cytosol. Protein-N(pai)-phosphohistidine:sugar N(pai)-phosphotransferase (EC 2.7.1.69), encoded by vhl:BME96_17835.
- N-Acetyl-D-glucosamine1-phosphate + UTP <=> PPi + UDP-N-acetylglucosamine in the cytosol. Udp-N-Acetylglucosamine Diphosphorylase (EC 2.7.7.23), encoded by sga:GALLO_1722 or slu:KE3_1566.
- UDP-N-acetylglucosamine + Phosphoenolpyruvate => UDP-N-acetylglucosamine enolpyruvate + Phosphate in the cytosol. Phosphoenolpyruvate:Udp-N-Acetyl-D-Glucosamine 1-Carboxyvinyl-Transferase (EC 2.5.1.7), encoded by stb:SGPB_0639 or sif:Sinf_0620 or sif:Sinf_0601.
- UDP-N-acetylglucosamine => UDP-N-acetyl-D-mannosamine in the cytosol. UDP-N-acetyl-D-glucosamine 2-epimerase (EC 5.1.3.14), no gene assigned.
- D-Glucosamine1-phosphate + Acetyl-CoA => CoA + H+ + N-Acetyl-D-glucosamine1-phosphate in the cytosol. Glucosamine-1-Phosphate N-Acetyltransferase (EC 2.3.1.157), encoded by sga:GALLO_1722 or slu:KE3_1566.
- D-Glucosamine phosphate + H2O <=> NH3 + 6-O-phosphonato-beta-D-fructofuranose in the cytosol. D-Glucosamine-6-Phosphate Aminohydrolase (Ketol Isomerizing) (EC 3.5.99.6), encoded by sif:Sinf_0551.
- N-Acetyl-D-glucosamine 6-phosphate + H2O <=> Acetate + D-Glucosamine phosphate in the cytosol. N-Acetyl-D-glucosamine-6-phosphate amidohydrolase (EC 3.5.1.25), encoded by sif:Sinf_0367 or slu:KE3_0442.
- Acetyl-CoA + D-Glucosamine phosphate => CoA + H+ + N-Acetyl-D-glucosamine 6-phosphate in the cytosol. Glucosamine-Phosphate N-Acetyltransferase (EC 2.3.1.4), encoded by nbv:T478_0464.
- D-Glucosamine phosphate <=> D-Glucosamine1-phosphate in the cytosol. Phosphoglucosamine Mutase (EC 5.4.2.10), encoded by slu:KE3_1343.

Subsystem: Amino sugar and nucleotide sugar metabolism